Pathway: Glycine, serine and threonine metabolism - Escherichia coli clone D i2
KEGG pathway eld00260
Organism: Escherichia coli clone D i2 (Prokaryotes > Bacteria > Enterobacteria > Escherichia)
Projected from a reference pathway through KEGG orthologs, so not all of it need apply to this organism.
Class: Metabolism > Amino acid metabolism

Serine is derived from 3-phospho-D-glycerate, an intermediate of glycolysis, and glycine is derived from serine. Threonine is an essential amino acid, which animals cannot synthesize. In bacteria and plants, threonine is derived from aspartate.

## Threonine biosynthesis, aspartate => homoserine => threonine (module M00018, complete in this genome)
Step 1: L-Aspartate => 4-Phospho-L-aspartate. ATP + L-Aspartate <=> ADP + 4-Phospho-L-aspartate (R00480, EC 2.7.2.4). Catalysed by aspartate kinase: lysC (i02_4579); bifunctional aspartokinase / homoserine dehydrogenase 1: thrA (i02_0001); bifunctional aspartokinase / homoserine dehydrogenase 2: metL (i02_4485).
Step 2: 4-Phospho-L-aspartate => L-Aspartate 4-semialdehyde. L-Aspartate 4-semialdehyde + Orthophosphate + NADP+ <=> 4-Phospho-L-aspartate + NADPH + H+ (R02291, EC 1.2.1.11). Catalysed by aspartate-semialdehyde dehydrogenase: asd (i02_3891).
Step 3: L-Aspartate 4-semialdehyde <=> L-Homoserine. L-Homoserine + NAD+ <=> L-Aspartate 4-semialdehyde + NADH + H+ (R01773, EC 1.1.1.3). Catalysed by bifunctional aspartokinase / homoserine dehydrogenase 1: thrA; bifunctional aspartokinase / homoserine dehydrogenase 2: metL. Alternatively: L-Homoserine + NADP+ <=> L-Aspartate 4-semialdehyde + NADPH + H+ (R01775, EC 1.1.1.3). Catalysed by bifunctional aspartokinase / homoserine dehydrogenase 1: thrA; bifunctional aspartokinase / homoserine dehydrogenase 2: metL.
Step 4: L-Homoserine => O-Phospho-L-homoserine. ATP + L-Homoserine <=> ADP + O-Phospho-L-homoserine (R01771, EC 2.7.1.39). Catalysed by homoserine kinase: thrB (i02_0002).
Step 5: O-Phospho-L-homoserine => L-Threonine. O-Phospho-L-homoserine + H2O <=> L-Threonine + Orthophosphate (R01466, EC 4.2.3.1). Catalysed by threonine synthase: thrC (i02_0003).

## Serine biosynthesis, glycerate-3P => serine (module M00020, complete in this genome)
Step 1: 3-Phospho-D-glycerate <=> 3-Phosphonooxypyruvate. 3-Phospho-D-glycerate + NAD+ <=> 3-Phosphonooxypyruvate + NADH + H+ (R01513, EC 1.1.1.95). Catalysed by D-3-phosphoglycerate dehydrogenase / 2-oxoglutarate reductase: i02_3127, serA (i02_3214).
Step 2: 3-Phosphonooxypyruvate <=> O-Phospho-L-serine. O-Phospho-L-serine + 2-Oxoglutarate <=> 3-Phosphonooxypyruvate + L-Glutamate (R04173, EC 2.6.1.52). Catalysed by phosphoserine aminotransferase: serC (i02_0957).
Step 3: O-Phospho-L-serine => L-Serine. O-Phospho-L-serine + H2O <=> L-Serine + Orthophosphate (R00582, EC 3.1.3.3). Catalysed by phosphoserine phosphatase: serB (i02_4985).

## Betaine biosynthesis, choline => betaine (module M00555, complete in this genome)
Step 1: Choline => Betaine aldehyde. Choline + Acceptor <=> Betaine aldehyde + Reduced acceptor (R01025, EC 1.1.99.1). Catalysed by choline dehydrogenase: betA (i02_0416).
Step 2: Betaine aldehyde => Betaine. Betaine aldehyde + NAD+ + H2O <=> Betaine + NADH + 2 H+ (R02565, EC 1.2.1.8). Catalysed by betaine-aldehyde dehydrogenase: betB (i02_0417). Alternatively: Betaine aldehyde + NADP+ + H2O <=> Betaine + NADPH + 2 H+ (R02566, EC 1.2.1.8). Catalysed by betaine-aldehyde dehydrogenase: betB.

## Glycine cleavage system (module M00621, complete in this genome)
Step 1: Glycine + Lipoylprotein <=> [Protein]-S8-aminomethyldihydrolipoyllysine + CO2 (R03425, EC 1.4.4.2). Catalysed by glycine cleavage system P protein (glycine dehydrogenase): gcvP (i02_3203).
Step 2: [Protein]-S8-aminomethyldihydrolipoyllysine + Tetrahydrofolate <=> Dihydrolipoylprotein + 5,10-Methylenetetrahydrofolate + Ammonia (R04125, EC 2.1.2.10). Catalysed by glycine cleavage system T protein (aminomethyltransferase): gcvT (i02_3205).
Step 3: Dihydrolipoylprotein => Lipoylprotein. Dihydrolipoylprotein + NAD+ <=> Lipoylprotein + NADH + H+ (R03815, EC 1.8.1.4). Catalysed by dihydrolipoyl dehydrogenase: lpdA (i02_0132), i02_4620.
Step 4: From the substrate of step 2: Glycine + Tetrahydrofolate => Ammonia + 5,10-Methylenetetrahydrofolate. Glycine + Tetrahydrofolate + NAD+ <=> 5,10-Methylenetetrahydrofolate + Ammonia + CO2 + NADH + H+ (R01221, EC 1.4.1.27). Catalysed by glycine cleavage system P protein (glycine dehydrogenase): gcvP; dihydrolipoyl dehydrogenase: lpdA, i02_4620; glycine cleavage system T protein (aminomethyltransferase): gcvT; glycine cleavage system H protein: gcvH (i02_3204).

## Further reactions
  Glycine <=> L-Serine. 5,10-Methylenetetrahydrofolate + Glycine + H2O <=> Tetrahydrofolate + L-Serine (R00945, EC 2.1.2.1). Catalysed by glycine hydroxymethyltransferase: glyA (i02_2868).
  L-Serine => Pyruvate. L-Serine <=> Pyruvate + Ammonia (R00220, EC 4.3.1.17, 4.3.1.19). Catalysed by L-serine dehydratase: sdaA (i02_2039), sdaB (i02_3089), i02_3558; threonine dehydratase: tdcB (i02_3563), ilvA (i02_4285).
  L-Threonine <=> Glycine. L-Threonine <=> Glycine + Acetaldehyde (R00751, EC 4.1.2.48). Catalysed by threonine aldolase: ybjU (i02_0919).
  Glycine <=> L-2-Amino-3-oxobutanoic acid. Acetyl-CoA + Glycine <=> CoA + L-2-Amino-3-oxobutanoic acid (R00371, EC 2.3.1.29). Catalysed by glycine C-acetyltransferase: kbl (i02_4106).
  Glycine <=> L-Allothreonine. L-Allothreonine <=> Glycine + Acetaldehyde (R06171, EC 4.1.2.48). Catalysed by threonine aldolase: ybjU.
  L-Allothreonine => L-2-Amino-3-oxobutanoic acid. L-Allothreonine + NADP+ <=> L-2-Amino-3-oxobutanoic acid + NADPH + H+ (R10851, EC 1.1.1.381). Catalysed by 3-hydroxy acid dehydrogenase / malonic semialdehyde reductase: ydfG (i02_1788).
  L-Threonine => 2-Oxobutanoate. L-Threonine <=> 2-Oxobutanoate + Ammonia (R00996, EC 4.3.1.19). Catalysed by threonine dehydratase: tdcB, ilvA.
  L-Threonine => L-2-Amino-3-oxobutanoic acid. L-Threonine + NAD+ <=> L-2-Amino-3-oxobutanoic acid + NADH + H+ (R01465, EC 1.1.1.103). Catalysed by threonine 3-dehydrogenase: tdh (i02_4105).
  L-Serine <=> D-Serine (R00589, EC 5.1.1.10). Catalysed by amino-acid racemase: ygeA (i02_3156).
  D-Serine <=> Pyruvate. D-Serine <=> Pyruvate + Ammonia (R00221, EC 4.3.1.18). Catalysed by D-serine dehydratase: dsdA (i02_2699).
  L-Serine => Phosphatidylserine. CDP-diacylglycerol + L-Serine <=> CMP + Phosphatidylserine (R01800, EC 2.7.8.8). Catalysed by CDP-diacylglycerol---serine O-phosphatidyltransferase: pssA (i02_2906).
  L-Serine => L-Tryptophan. L-Serine + Indoleglycerol phosphate <=> L-Tryptophan + D-Glyceraldehyde 3-phosphate + H2O (R02722, EC 4.2.1.20). Catalysed by tryptophan synthase alpha chain: trpA (i02_1557); tryptophan synthase beta chain: trpB (i02_1558).
  D-Glycerate <=> Hydroxypyruvate. D-Glycerate + NAD+ <=> Hydroxypyruvate + NADH + H+ (R01388, EC 1.1.1.81). Catalysed by glyoxylate/hydroxypyruvate/2-ketogluconate reductase: yiaE (i02_4039); glyoxylate/hydroxypyruvate reductase: ycdW (i02_1181).
  D-Glycerate <=> Hydroxypyruvate. D-Glycerate + NADP+ <=> Hydroxypyruvate + NADPH + H+ (R01392, EC 1.1.1.79, 1.1.1.81). Catalysed by glyoxylate/hydroxypyruvate/2-ketogluconate reductase: yiaE; glyoxylate/hydroxypyruvate reductase: ycdW.
  D-Glycerate => 2-Phospho-D-glycerate. D-Glycerate + ATP <=> 2-Phospho-D-glycerate + ADP (R08572, EC 2.7.1.165). Catalysed by glycerate 2-kinase: ybbZ (i02_0604), yhaD (i02_3568).
  2-Phospho-D-glycerate <=> 3-Phospho-D-glycerate (R01518, EC 5.4.2.11, 5.4.2.12). Catalysed by 2,3-bisphosphoglycerate-dependent phosphoglycerate mutase: gpmA (i02_0798); 2,3-bisphosphoglycerate-independent phosphoglycerate mutase: yibO (i02_4101); 2,3-bisphosphoglycerate-dependent phosphoglycerate mutase: gpmB (i02_4995).

## Compounds on the reference map, across all species
CO2; Ammonia; Pyruvate; Glycine; Glyoxylate; L-Aspartate; L-Serine; L-Tryptophan; L-Cysteine; Tetrahydrofolate; 2-Oxobutanoate; Choline; 5,10-Methylenetetrahydrofolate; Hydroxypyruvate; L-Threonine; 3-Phospho-D-glycerate; Sarcosine; D-Glycerate; L-Homoserine; Creatine; 5-Aminolevulinate; L-Aspartate 4-semialdehyde; Methylglyoxal; Betaine aldehyde; Guanidinoacetate; 2-Phospho-D-glycerate; Betaine; D-Serine; 1,3-Diaminopropane; O-Phospho-L-serine; N,N-Dimethylglycine; O-Phospho-L-homoserine; [Protein]-S8-aminomethyldihydrolipoyllysine; Aminoacetone; Lipoylprotein; L-Cystathionine; Phosphatidylserine; Dihydrolipoylprotein; 4-Phospho-L-aspartate; (R)-1-Aminopropan-2-ol; 3-Phosphonooxypyruvate; L-2,4-Diaminobutanoate; L-2-Amino-3-oxobutanoic acid; L-Allothreonine; Ectoine; N(gamma)-Acetyldiaminobutyrate; 5-Hydroxyectoine; N(alpha)-Acetyl-L-2,4-diaminobutyrate

## Modules complete in this genome
  Serine biosynthesis, glycerate-3P => serine (M00020)
  Threonine biosynthesis, aspartate => homoserine => threonine (M00018)
  Betaine biosynthesis, choline => betaine (M00555)
  Glycine cleavage system (M00621)

## Related pathways
  Glycolysis / Gluconeogenesis; Citrate cycle (TCA cycle); Purine metabolism; Alanine, aspartate and glutamate metabolism; Cysteine and methionine metabolism; Valine, leucine and isoleucine biosynthesis; Lysine biosynthesis; Arginine and proline metabolism; Cyanoamino acid metabolism; D-Amino acid metabolism; Glycerophospholipid metabolism; Sphingolipid metabolism; Pyruvate metabolism; Glyoxylate and dicarboxylate metabolism; Propanoate metabolism; Methane metabolism; Porphyrin metabolism; Sulfur metabolism
